Carbon fixation in photosynthetic organisms - Streptomyces sp. HU2014
KEGG pathway sthu00710
Organism: Streptomyces sp. HU2014 (Prokaryotes > Bacteria > Actinomycetota > Streptomyces)
Projected from a reference pathway through KEGG orthologs, so not all of it need apply to this organism.
Only part of this genome's gene assignments is listed here.
Class: Metabolism > Energy metabolism

[Reductive pentose phosphate cycle (Calvin cycle) (module M00165, partly present)]
(1) CO2 + D-Ribulose 1,5-bisphosphate => 3-Phospho-D-glycerate. Reaction R00024.
(2) 3-Phospho-D-glycerate => 3-Phospho-D-glyceroyl phosphate. Reaction R01512.
(3) 3-Phospho-D-glyceroyl phosphate => D-Glyceraldehyde 3-phosphate. D-Glyceraldehyde 3-phosphate + Orthophosphate + NAD+ <=> 3-Phospho-D-glyceroyl phosphate + NADH + H+ (R01061, EC 1.2.1.12). Catalysed by glyceraldehyde 3-phosphate dehydrogenase (phosphorylating): M1P56_18940.
(4) D-Glyceraldehyde 3-phosphate <=> Glycerone phosphate (R01015, EC 5.3.1.1). Catalysed by triosephosphate isomerase (TIM): tpiA (M1P56_07335).
(5) D-Glyceraldehyde 3-phosphate + Glycerone phosphate => D-Fructose 1,6-bisphosphate. Reaction R01068.
(6) D-Fructose 1,6-bisphosphate => D-Fructose 6-phosphate. D-Fructose 1,6-bisphosphate + H2O <=> D-Fructose 6-phosphate + Orthophosphate (R00762, EC 3.1.3.11). Catalysed by fructose-1,6-bisphosphatase II: glpX (M1P56_29195).
(7) D-Fructose 6-phosphate + D-Glyceraldehyde 3-phosphate <=> D-Erythrose 4-phosphate + D-Xylulose 5-phosphate (R01067, EC 2.2.1.1). Catalysed by transketolase: M1P56_15420.
(8) D-Erythrose 4-phosphate + Glycerone phosphate => Sedoheptulose 1,7-bisphosphate. Reaction R01829.
(9) From the product of step 7: D-Erythrose 4-phosphate + D-Fructose 6-phosphate => Sedoheptulose 7-phosphate + D-Glyceraldehyde 3-phosphate. Sedoheptulose 7-phosphate + D-Glyceraldehyde 3-phosphate <=> D-Erythrose 4-phosphate + D-Fructose 6-phosphate (R08575, EC 2.2.1.2). Catalysed by transaldolase: M1P56_25380, tal (M1P56_33045).
(10) From the product of step 8: Sedoheptulose 1,7-bisphosphate => Sedoheptulose 7-phosphate. Reaction R01845.
(11) Sedoheptulose 7-phosphate + D-Glyceraldehyde 3-phosphate <=> D-Ribose 5-phosphate + D-Xylulose 5-phosphate (R01641, EC 2.2.1.1). Catalysed by transketolase: M1P56_15420.
(12) D-Ribose 5-phosphate <=> D-Ribulose 5-phosphate (R01056, EC 5.3.1.6). Catalysed by ribose 5-phosphate isomerase B: M1P56_04485.
(13) From the product of step 11: D-Xylulose 5-phosphate => D-Ribulose 5-phosphate. Reaction R01529.
(14) D-Ribulose 5-phosphate => D-Ribulose 1,5-bisphosphate. Reaction R01523.

[C4-dicarboxylic acid cycle, NADP - malic enzyme type (module M00172, partly present)]
(1) Phosphoenolpyruvate => Oxaloacetate. Orthophosphate + Oxaloacetate <=> H2O + Phosphoenolpyruvate + CO2 (R00345, EC 4.1.1.31). Catalysed by phosphoenolpyruvate carboxylase: ppc (M1P56_02390).
(2) Oxaloacetate => (S)-Malate. Reaction R00343.
(3) (S)-Malate <=> Pyruvate + CO2. Reaction R00216.
(4) Pyruvate => Phosphoenolpyruvate. ATP + Pyruvate + Orthophosphate <=> AMP + Phosphoenolpyruvate + Diphosphate (R00206, EC 2.7.9.1). Catalysed by pyruvate, orthophosphate dikinase: ppdK (M1P56_05180).
